Listeria_grayi_DSM_20601 (opencobra/cobratoolbox): Nucleotide interconversion
Organism: Listeria grayi DSM 20601
64 reactions and 29 genes.

reaction | equation | compartment | EC | gene rule | PMID
23PDE2: 2,3-Cyclic UMP 3-nucleotidohydrolase | 2,3-cyclic UMP(1-) + H2O -> 3-UMP(2-) + H+ | cytosol | - | 525367.9.peg.595 | -
23PDE4: 2,3-Cyclic CMP 3-nucleotidohydrolase | 2,3-Cyclic CMP + H2O -> 3-cmp + H+ | cytosol | - | 525367.9.peg.595 | -
23PDE7: 2,3-Cyclic AMP 3-nucleotidohydrolase | 2,3-Cyclic AMP + H2O -> 3-AMP(2-) + H+ | cytosol | - | 525367.9.peg.595 | -
23PDE9: 2,3-Cyclic GMP 3-nucleotidohydrolase | 2,3-Cyclic GMP + H2O -> 3-GMP + H+ | cytosol | - | 525367.9.peg.595 | -
ADK1: Adenylate Kinase | AMP + ATP <-> 2 ADP | cytosol | 2.7.4.3 | 525367.9.peg.1807 | -
ADK3: Adentylate Kinase (GTP) | AMP + GTP <-> ADP + GDP | cytosol | 2.7.4.10, 2.7.4.4 | 525367.9.peg.1807 | -
ADNCYC: Adenylate Cyclase | ATP -> 3,5-cyclic AMP(1-) + Diphosphate | cytosol | 4.6.1.1 | 525367.9.peg.976 | -
ADPRDP: ADPribose Diphosphatase | ADPribose + H2O -> AMP + 2 H+ + alpha-D-Ribose 5-phosphate | cytosol | 3.6.1.13 | 525367.9.peg.1465 or 525367.9.peg.1683 | -
ADSS: Adenylosuccinate Synthase | L-aspartate(1-) + GTP + IMP -> N6-(1,2-Dicarboxyethyl)-AMP + GDP + 2 H+ + phosphate | cytosol | 6.3.4.4 | 525367.9.peg.1976 | -
BPNT: 3, 5-Bisphosphate Nucleotidase | H2O + adenosine 3,5-bismonophosphate(4-) -> AMP + phosphate | cytosol | 3.1.3.7, 3.1.3.97 | - | -
CYTDK1: ATPcytidine 5-Phosphotransferase | ATP + Cytidine -> ADP + CMP + H+ | cytosol | 2.7.1.213, 2.7.1.48 | 525367.9.peg.404 | -
CYTDK2: cytidine kinase (GTP) | Cytidine + GTP -> CMP + GDP + H+ | cytosol | 2.7.1.213, 2.7.1.48 | 525367.9.peg.404 | -
CYTK1: Cytidylate Kinase (CMP) | ATP + CMP <-> ADP + CDP | cytosol | 2.7.4.14, 2.7.4.25 | 525367.9.peg.1705 | -
ADK5: adenylate kinase (CTP) | AMP + CTP <-> ADP + CDP | cytosol | - | 525367.9.peg.1807 | -
NDPK3: Nucleoside-Diphosphate Kinase (ATP:CDP) | ATP + CDP <-> ADP + CTP | cytosol | 2.7.4.6 | 525367.9.peg.1715 | -
RNTR3: ribonucleoside-triphosphate reductase (CTP) | CTP + Reduced thioredoxin -> dCTP + H2O + Oxidized thioredoxin | cytosol | 1.17.4.2 | 525367.9.peg.1181 | -
ADK8: adenylate kinase (dCTP) | AMP + dCTP <-> ADP + dCDP | cytosol | - | 525367.9.peg.1807 | -
CYTK2: Cytidylate Kinase (dCMP) | ATP + dCMP <-> ADP + dCDP | cytosol | 2.7.4.13, 2.7.4.14, 2.7.4.25 | 525367.9.peg.1705 | -
NDPK7: Nucleoside-Diphosphate Kinase (ATP:dCDP) | ATP + dCDP <-> ADP + dCTP | cytosol | 2.7.4.6 | 525367.9.peg.1715 | -
RNDR3: Ribonucleoside-Diphosphate Reductase (CDP) | CDP + Reduced thioredoxin -> dCDP + H2O + Oxidized thioredoxin | cytosol | 1.17.4.1 | 525367.9.peg.739 and 525367.9.peg.740 | -
DADNK: Deoxyadenosine Kinase | ATP + 2-deoxyadenosine -> ADP + dAMP(2-) + H+ | cytosol | 2.7.1.145, 2.7.1.74, 2.7.1.76 | 525367.9.peg.2408 | -
r0345: ATP:AMP Phosphotransferase Ec:2.7.4.11 | ATP + dAMP(2-) <-> ADP + dADP | cytosol | - | 525367.9.peg.1807 | -
ADK7: adenylate kinase (dATP) | AMP + dATP <-> ADP + dADP | cytosol | - | 525367.9.peg.1807 | -
GK2: guanylate kinase (GMPdATP) | dATP + GMP <-> dADP + GDP | cytosol | 2.7.4.8 | 525367.9.peg.1071 | -
NDPK8: Nucleoside-Diphosphate Kinase (ATP:dADP) | ATP + dADP <-> ADP + dATP | cytosol | 2.7.4.6 | 525367.9.peg.1715 | -
DURIK1: Deoxyuridine Kinase (ATP:Deoxyuridine) | ATP + Deoxyuridine -> ADP + dUMP + H+ | cytosol | 2.7.1.145, 2.7.1.21 | 525367.9.peg.2177 | -
TMDS: Thymidylate Synthase | dUMP + 5,10-Methylenetetrahydrofolate -> 7,8-Dihydrofolate + dTMP | cytosol | 2.1.1.45 | 525367.9.peg.1772 | -
DTMPK: DTMP Kinase | ATP + dTMP -> ADP + dTDP | cytosol | 2.7.4.12, 2.7.4.13, 2.7.4.9 | 525367.9.peg.1862 | -
ADK10: adenylate kinase (dTTP) | AMP + dTTP <-> ADP + dTDP | cytosol | - | 525367.9.peg.1807 | -
NDPK4: Nucleoside-Diphosphate Kinase (ATP:dTDP) | ATP + dTDP <-> ADP + dTTP | cytosol | 2.7.4.6 | 525367.9.peg.1715 | -
URIDK3: ATP:dUMP Phosphotransferase | ATP + dUMP <-> ADP + dUDP | cytosol | - | 525367.9.peg.590 | -
ADK11: adenylate kinase (dUTP) | AMP + dUTP <-> ADP + dUDP | cytosol | - | 525367.9.peg.1807 | -
NDPK6: Nucleoside-Diphosphate Kinase (ATP:dUDP) | ATP + dUDP <-> ADP + dUTP | cytosol | 2.7.4.6 | 525367.9.peg.1715 | -
DURIPP: Deoxyuridine Phosphorylase | Deoxyuridine + phosphate <-> 2-Deoxy-D-ribose 1-phosphate + uracil | cytosol | 2.4.2.1, 2.4.2.2, 2.4.2.3 | 525367.9.peg.1039 or 525367.9.peg.1424 or 525367.9.peg.1691 | -
GNNUC: Guanosine ribohydrolase | Guanosine + H2O -> Guanine + D-ribose | cytosol | 3.2.2.1, 3.2.2.8 | 525367.9.peg.35 | -
IMPD: IMP Dehydrogenase | H2O + IMP + NAD+ -> H+ + NADH + Xanthosine 5-phosphate | cytosol | 1.1.1.205 | 525367.9.peg.1906 or 525367.9.peg.2010 | -
GMPS2: GMP Synthase | ATP + L-glutamine + H2O + Xanthosine 5-phosphate -> AMP + L-glutamate(1-) + GMP + 2 H+ + Diphosphate | cytosol | 6.3.5.2 | 525367.9.peg.97 | -
GK1: Guanylate Kinase (GMP:ATP) | ATP + GMP <-> ADP + GDP | cytosol | 2.7.4.8 | 525367.9.peg.1071 | -
INSH: Inosine hydrolase | H2O + Inosine -> Hypoxanthine + D-ribose | cytosol | 3.2.2.1, 3.2.2.2, 3.2.2.8 | 525367.9.peg.35 | -
NDPK1: Nucleoside-Diphosphate Kinase (ATP:GDP) | ATP + GDP <-> ADP + GTP | cytosol | 2.7.4.6 | 525367.9.peg.1715 | -
NDPK2: Nucleoside-Diphosphate Kinase (ATP:UDP) | ATP + UDP <-> ADP + UTP | cytosol | 2.7.4.6 | 525367.9.peg.1715 | -
CTPS1: CTP Synthase (NH3) | ATP + Ammonium + UTP -> ADP + CTP + 2 H+ + phosphate | cytosol | 6.3.4.2 | 525367.9.peg.2158 | -
CYTDK4: UTPcytidine 5-phosphotransferase | Cytidine + UTP -> CMP + H+ + UDP | cytosol | - | 525367.9.peg.404 | -
RNTR4: ribonucleoside-triphosphate reductase (UTP) | Reduced thioredoxin + UTP -> dUTP + H2O + Oxidized thioredoxin | cytosol | 1.17.4.2 | 525367.9.peg.1181 | -
UTPATPT: Uridine triphosphate:AMP phosphotransferase | AMP + UTP <-> ADP + UDP | cytosol | - | 525367.9.peg.1807 | -
PUNP1: Purine-Nucleoside Phosphorylase (Adenosine) | Adenosine + phosphate <-> Adenine + alpha-D-Ribose 1-phosphate | cytosol | 2.4.2.1 | 525367.9.peg.1039 or 525367.9.peg.1691 | -
ADD: adenine deaminase | Adenine + H2O + H+ -> Hypoxanthine + Ammonium | cytosol | 3.5.4.2 | 525367.9.peg.2446 | -
PUNP7: Purine-Nucleoside Phosphorylase (Xanthosine) | phosphate + xanthosine <-> alpha-D-Ribose 1-phosphate + Xanthine | cytosol | 2.4.2.-, 2.4.2.1 | 525367.9.peg.1039 or 525367.9.peg.1691 | -
RNDR1: Ribonucleoside-Diphosphate Reductase (ADP) | ADP + Reduced thioredoxin -> dADP + H2O + Oxidized thioredoxin | cytosol | 1.17.4.1 | 525367.9.peg.739 and 525367.9.peg.740 | -
RNDR2: Ribonucleoside-Diphosphate Reductase (GDP) | GDP + Reduced thioredoxin -> dGDP + H2O + Oxidized thioredoxin | cytosol | 1.17.4.1 | 525367.9.peg.739 and 525367.9.peg.740 | -
ADK9: adenylate kinase (dGTP) | AMP + dGTP <-> ADP + dGDP | cytosol | - | 525367.9.peg.1807 | -
DGK1: Deoxyguanylate Kinase (dGMP:ATP) | ATP + dGMP <-> ADP + dGDP | cytosol | 2.7.4.12, 2.7.4.13, 2.7.4.8 | 525367.9.peg.1071 | -
NDPK5: Nucleoside-Diphosphate Kinase (ATP:dGDP) | ATP + dGDP <-> ADP + dGTP | cytosol | 2.7.4.6 | 525367.9.peg.1715 | -
NTPTP1: Nucleoside triphosphate tripolyhydrolase | dGTP + H2O -> Deoxyguanosine + triphosphate(5-) | cytosol | 3.1.5.1 | 525367.9.peg.1847 or 525367.9.peg.2152 | -
r0456: ATP:Deoxyguanosine 5-Phosphotransferase | ATP + Deoxyguanosine -> ADP + dGMP + H+ | cytosol | - | 525367.9.peg.2408 | -
ADK2: adenylate kinase (Inorganic triphosphate) | AMP + triphosphate(5-) <-> ADP + Diphosphate | cytosol | 2.7.4.3 | 525367.9.peg.1807 | -
RNDR4: Ribonucleoside-Diphosphate Reductase (UDP) | Reduced thioredoxin + UDP -> dUDP + H2O + Oxidized thioredoxin | cytosol | 1.17.4.1 | 525367.9.peg.739 and 525367.9.peg.740 | -
RNTR1: ribonucleoside-triphosphate reductase (ATP) | ATP + Reduced thioredoxin -> dATP + H2O + Oxidized thioredoxin | cytosol | 1.17.4.2 | 525367.9.peg.1181 | -
RNTR2: ribonucleoside-triphosphate reductase (GTP) | GTP + Reduced thioredoxin -> dGTP + H2O + Oxidized thioredoxin | cytosol | 1.17.4.2 | 525367.9.peg.1181 | -
TMDK1: Thymidine Kinase (ATP:Thymidine) | ATP + Thymidine -> ADP + dTMP + H+ | cytosol | 2.7.1.145, 2.7.1.21 | 525367.9.peg.2177 | -
UMPK: UMP Kinase | ATP + UMP <-> ADP + UDP | cytosol | 2.7.4.14, 2.7.4.22, 2.7.4.4 | 525367.9.peg.590 | -
XTSNH: Xanthosine hydrolase | H2O + xanthosine -> D-ribose + Xanthine | cytosol | 3.2.2.1 | 525367.9.peg.35 | -
CYTDK3: ITPcytidine 5-phosphotransferase | Cytidine + ITP(3-) -> CMP + H+ + IDP(3-) | cytosol | - | 525367.9.peg.1705 | -
NDPK9: Nucleoside-Diphosphate Kinase (ATP:IDP) | ATP + IDP(3-) <-> ADP + ITP(3-) | cytosol | 2.7.4.6 | 525367.9.peg.1715 | -

Genes: 525367.9.peg.595, 525367.9.peg.2446, 525367.9.peg.1807, 525367.9.peg.976, 525367.9.peg.1465, 525367.9.peg.1683, 525367.9.peg.1976, 525367.9.peg.2158, 525367.9.peg.404, 525367.9.peg.1705, 525367.9.peg.2408, 525367.9.peg.1071, 525367.9.peg.1862, 525367.9.peg.2177, 525367.9.peg.1039, 525367.9.peg.1424, 525367.9.peg.1691, 525367.9.peg.97, 525367.9.peg.35, 525367.9.peg.1906, 525367.9.peg.2010, 525367.9.peg.1715, 525367.9.peg.1847, 525367.9.peg.2152, 525367.9.peg.739, 525367.9.peg.740, 525367.9.peg.1181, 525367.9.peg.1772, 525367.9.peg.590